Oscillatoria_nigro-viridis_PCC_7112_net_KBase_model (jackmeersman/ComputationalBiologyResearch): Peptidoglycan biosynthesis
Organism: an organism or community that the file does not name
7 reactions and 5 genes.
The model file names no subsystems; reactions are grouped by the subsystem or pathway that their identifiers have in BiGG, VMH, KEGG or MetaCyc, so a group may be only a fragment of its pathway.

reaction | equation | compartment | EC | gene rule | PMID
UDP N acetylmuramoyl L alanyl D glutamate L lysine gamma ligase ADP forming | ATP + L-Lysine + UDP-N-acetylmuramoyl-L-alanyl-D-glutamate <-> ADP + Phosphate + H+ + UDP-N-acetylmuramoyl-L-alanyl-D-glutamyl-L-lysine | cytosol_0 | 6.3.2.7 | kb|g.26006.CDS.2417 | -
Undecaprenyl-diphosphate phosphohydrolase | H2O + Bactoprenyl diphosphate -> Phosphate + 2 H+ + Undecaprenylphosphate | cytosol_0 | 3.6.1.27 | kb|g.26006.CDS.5879 | -
UDPMurAcoyl L Ala D gamma Glu L Lys D Ala D Ala undecaprenyl phosphate phospho N acetylmuramoyl pentapeptide transferase | Undecaprenylphosphate + UDPMurAc(oyl-L-Ala-D-gamma-Glu-L-Lys-D-Ala-D-Ala) <-> UMP + MurAc(oyl-L-Ala-D-gamma-Glu-L-Lys-D-Ala-D-Ala)-diphospho- undecaprenol | cytosol_0 | 2.7.8.13 | kb|g.26006.CDS.2489 | -
UDP N acetylmuramoyl L alanyl gamma D glutamyl meso 2 6 diaminopimeloyl D alanyl D alanine undecaprenyl phosphate phospho N acetylmuramoyl pentapeptide transferase | Undecaprenylphosphate + UDP-N-acetylmuramoyl-L-alanyl-D-glutamyl-6-carboxy-L-lysyl-D-alanyl- D-alanine <-> UMP + Undecaprenyl-diphospho-N-acetylmuramoyl-L-alanyl-D-glutamyl-meso-2-6-diaminopimeloyl-D-alanyl-D-alanine | cytosol_0 | 2.7.8.13 | kb|g.26006.CDS.2489 | -
UDP N acetyl D glucosamine undecaprenyl diphospho N acetylmuramoyl L alanyl gamma D glutamyl meso 2 6 diaminopimeloyl D alanyl D alanine 4 beta N acetylglucosaminlytransferase | UDP-N-acetylglucosamine + Undecaprenyl-diphospho-N-acetylmuramoyl-L-alanyl-D-glutamyl-meso-2-6-diaminopimeloyl-D-alanyl-D-alanine <-> UDP + Undecaprenyl-diphospho-N-acetylmuramoyl--N-acetylglucosamine-L-ala-D-glu-meso-2-6-diaminopimeloyl-D-ala-D-ala | cytosol_0 | 2.4.1.227 | kb|g.26006.CDS.4744 | -
UDP N acetyl D glucosamine N acetyl alpha D muramyloyl L Ala gamma D Glu L Lys D Ala D Ala diphosphoundecaprenol 4 beta N acetylglucosaminlytransferase | UDP-N-acetylglucosamine + MurAc(oyl-L-Ala-D-gamma-Glu-L-Lys-D-Ala-D-Ala)-diphospho- undecaprenol <-> UDP + Undecaprenyl-diphospho-N-acetylmuramoyl-(N-acetylglucosamine)-L-alanyl-gamma-D-glutamyl-L-lysyl-D-alanyl-D-alanine | cytosol_0 | 2.4.1.227 | kb|g.26006.CDS.4744 | -
Undecaprenyl diphospho N acetylmuramoyl N acetylglucosamine L alanyl gamma D glutamyl L lysyl D alanyl D alanine ammonia ligase ADP forming | ATP + NH3 + Undecaprenyl-diphospho-N-acetylmuramoyl-(N-acetylglucosamine)-L-alanyl-gamma-D-glutamyl-L-lysyl-D-alanyl-D-alanine -> ADP + Phosphate + H+ + Undecaprenyl-diphospho-N-acetylmuramoyl-(N-acetylglucosamine)-L-alanyl-D-isoglutaminyl-L-lysyl-D-alanyl-D-alanine | cytosol_0 | 6.3.5.- | kb|g.26006.CDS.6771 | -